One subsystem of combined_model_with_databases_subs (diCenzo-Lab/011_2023_Soybean_FBA), a genome-scale metabolic model of an organism or community that the file does not name: 5 reactions and 10 genes.

1. Shoot R SULFATE-ADENYLYLTRANS-RXN c
   Shoot_MNXM1 + Shoot_MNXM3 + Shoot_MNXM58 => Shoot_MNXM11 + Shoot_MNXM287  (cytosol)
   Genes: Shoot_GN7V-45513 or Shoot_GN7V-49196 or Shoot_GN7V-48687 or Shoot_GN7V-45934

2. Shoot R SULFATE-ADENYLYLTRANS-RXN p
   Shoot_MNXM1 + Shoot_MNXM3 + Shoot_MNXM58 => Shoot_MNXM11 + Shoot_MNXM287  (compartment p)
   Genes: Shoot_GN7V-45513 or Shoot_GN7V-49196 or Shoot_GN7V-48687 or Shoot_GN7V-45934

3. Root R SULFATE-ADENYLYLTRANS-RXN c
   Root_MNXM1 + Root_MNXM3 + Root_MNXM58 => Root_MNXM11 + Root_MNXM287  (cytosol)
   Genes: Root_GN7V-45513 or Root_GN7V-49196 or Root_GN7V-48687 or Root_GN7V-45934

4. Root R SULFATE-ADENYLYLTRANS-RXN p
   Root_MNXM1 + Root_MNXM3 + Root_MNXM58 => Root_MNXM11 + Root_MNXM287  (compartment p)
   Genes: Root_GN7V-45513 or Root_GN7V-49196 or Root_GN7V-48687 or Root_GN7V-45934

5. Bacteroid_SADT
   Bacteroid_MNXM1 + Bacteroid_MNXM3 + Bacteroid_MNXM58 => Bacteroid_MNXM11 + Bacteroid_MNXM287  (cytosol)
   Genes: Bacteroid_bll1475 and Bacteroid_bll1476

Genes: Shoot_GN7V-45513, Shoot_GN7V-49196, Shoot_GN7V-48687, Shoot_GN7V-45934, Root_GN7V-45513, Root_GN7V-49196, Root_GN7V-48687, Root_GN7V-45934, Bacteroid_bll1475, Bacteroid_bll1476

Subsystem: Purine metabolism rn00261 Monobactam biosynthesis rn00920 Sulfur metabolism rn01100 Metabolic pathways rn01110 Biosynthesis of secondary metabolites rn01120 Microbial metabolism in diverse environments MODULE M00176 Assimilatory sulfate reduction, sulfate => H2S M00596 Dissimilatory sulfate reduction, sulfate => H2S